Cysteine and methionine metabolism in Ligilactobacillus salivarius
Subsystem of Lactobacillus salivarius strain JCM 1042 (Tjmoutinho/Lactobacillus), a genome-scale metabolic model of Ligilactobacillus salivarius. It holds 12 reactions and 12 genes.
The model file names no subsystems; reactions are grouped by the subsystem or pathway that their identifiers have in BiGG, VMH, KEGG or MetaCyc, so a group may be only a fragment of its pathway.

reaction | equation | compartment | EC | gene rule | PMID
rxn01021_c: Methylthioadenosine methylthioribohydrolase | H2O + 5-Methylthioadenosine <-> Adenine + 5-Methylthio-D-ribose | cytosol | 3.2.2.16, 3.2.2.9 | 1624__SBML_DOT6SBML_DOT__peg_._472 and 1624__SBML_DOT6SBML_DOT__peg_._472 | -
rxn00143_c: S-Adenosyl-L-homocysteine homocysteinylribohydrolase | H2O + S-Adenosyl-homocysteine <-> Adenine + S-Ribosylhomocysteine | cytosol | 3.2.2.9 | 1624__SBML_DOT6SBML_DOT__peg_._472 and 1624__SBML_DOT6SBML_DOT__peg_._472 | -
rxn06078_c: O-acetyl-L-homoserine acetate-lyase (L-homocysteine forming) | H2S2O3 + O-Acetyl-L-homoserine + trdrd -> Acetate + H+ + Sulfite + Homocysteine + trdox | cytosol | - | 1624__SBML_DOT6SBML_DOT__peg_._1305 | -
rxn00452_c: S-Adenosyl-L-methionine:L-homocysteine S-methyltransferase | S-Adenosyl-L-methionine + Homocysteine <-> S-Adenosyl-homocysteine + L-Methionine + H+ | cytosol | 2.1.1.10 | 1624__SBML_DOT6SBML_DOT__peg_._1280 | -
rxn00126_c: ATP:L-methionine S-adenosyltransferase | H2O + ATP + L-Methionine -> Phosphate + PPi + S-Adenosyl-L-methionine + H+ | cytosol | 2.5.1.6 | 1624__SBML_DOT6SBML_DOT__peg_._112 | -
rxn05108_c: 2-keto-4-methylthiobutyrate transamination | L-Glutamate + 4-methylthio 2-oxobutyrate <-> 2-Oxoglutarate + L-Methionine | cytosol | 2.6.1.5, 2.6.1.57 | 1624__SBML_DOT6SBML_DOT__peg_._1482 | -
rxn02228_c: 3-Mercaptolactate:NAD+ oxidoreductase | NAD + 3-Mercaptolactate <-> NADH + H+ + Mercaptopyruvate | cytosol | 1.1.1.27 | 1624__SBML_DOT6SBML_DOT__peg_._1189 or 1624__SBML_DOT6SBML_DOT__peg_._321 or 1624__SBML_DOT6SBML_DOT__peg_._957 | -
rxn01304_c: Succinyl-CoA:L-homoserine O-succinyltransferase | Succinyl-CoA + L-Homoserine -> CoA + O-Succinyl-L-homoserine | cytosol | 2.3.1.46 | 1624__SBML_DOT6SBML_DOT__peg_._1298 or 1624__SBML_DOT6SBML_DOT__peg_._1306 | -
rxn05957_c: O4-succinyl-L-homoserine:hydrogen sulfide S-(3-amino-3-carboxypropyl)transferase | H2S + O-Succinyl-L-homoserine -> Succinate + Homocysteine | cytosol | 2.5.1.-, 2.5.1.48 | 1624__SBML_DOT6SBML_DOT__peg_._1305 | -
rxn00649_c: O3-acetyl-L-serine:hydrogen-sulfide 2-amino-2-carboxyethyltransferase | H2S + O-Acetyl-L-serine -> Acetate + L-Cysteine | cytosol | 2.5.1.47, 2.5.1.65 | 1624__SBML_DOT6SBML_DOT__peg_._1299 | -
rxn00566_c: L-Cysteine hydrogen-sulfide-lyase (deaminating; pyruvate-forming) | H2O + L-Cysteine -> NH3 + Pyruvate + H+ + H2S | cytosol | 4.1.99.1, 4.4.1.1, 4.4.1.28 | 1624__SBML_DOT6SBML_DOT__peg_._39 | -
rxn00952_c: O-acetyl-L-homoserine:hydrogen sulfide S-(3-amino-3-carboxypropyl)transferase | H2S + O-Acetyl-L-homoserine -> Acetate + Homocysteine | cytosol | 2.5.1.49, 4.2.99.10 | 1624__SBML_DOT6SBML_DOT__peg_._1305 | -